CoA synthesis in Escherichia coli BCE019 MS 13
Subsystem of AGORA2 Escherichia coli BCE019 MS 13, a genome-scale metabolic model of Escherichia coli BCE019 MS 13, version 2.01. It holds 13 reactions and 12 genes.

reaction | equation | compartment | EC | gene rule | PMID
ATP:Pantothenate 4-Phosphotransferase | ATP + pantetheine <-> ADP + H+ + Pantetheine 4-phosphate | cytosol | 2.7.1.33 | 1116115.3.3115_7.peg or 1116115.3.5078_7.peg | -
Phosphopantetheine Adenylyltransferase (Ec 2.7.7.3) | ATP + H+ + Pantetheine 4-phosphate -> Dephospho-CoA + Diphosphate | cytosol | - | 1116115.3.4066_15.peg | -
Dephospho Coenzyme A Kinase | ATP + Dephospho-CoA -> ADP + CoA + H+ | cytosol | 2.7.1.24 | 1116115.3.113_12.peg | -
2 dehydropantoate formaldehyde lyase 3 methyl 2 oxobutanoate forming | 2-Dehydropantoate <-> 3-methyl-2-oxobutanoate + formaldehyde | cytosol | - | ECBCE019MS13_RS03355 | -
3-methyl-2-oxobutanoate hydroxymethyltransferase | 3-methyl-2-oxobutanoate + H2O + 5,10-Methylenetetrahydrofolate -> 2-Dehydropantoate + 5,6,7,8-Tetrahydrofolate | cytosol | 2.1.2.11 | 1116115.3.143.peg | -
2-dehydropantoate 2-reductase | 2-Dehydropantoate + H+ + NADPH -> NADP+ + (R)-Pantoate | cytosol | 1.1.1.169 | 1116115.3.444.peg | -
pantothenate synthase | beta-alanine + ATP + (R)-Pantoate -> AMP + H+ + (R)-Pantothenate + Diphosphate | cytosol | 6.3.2.1 | 1116115.3.142.peg | -
Pantothenate Kinase | ATP + (R)-Pantothenate -> D-4-Phosphopantothenate + ADP + H+ | cytosol | 2.7.1.33 | 1116115.3.3115_7.peg or 1116115.3.5078_7.peg | -
Phosphopantothenate-Cysteine Ligase | D-4-Phosphopantothenate + ATP + L-cysteine -> N-((R)-4-Phosphopantothenoyl)-L-cysteine + AMP + H+ + Diphosphate | cytosol | 6.3.2.-, 6.3.2.5 | ECBCE019MS13_RS05150 | -
Phosphopantothenoylcysteine Decarboxylase | N-((R)-4-Phosphopantothenoyl)-L-cysteine + H+ -> CO2 + Pantetheine 4-phosphate | cytosol | 4.1.1.36 | 1116115.3.4071.peg | -
(R)-4-Phosphopantothenate:L-Cysteine Ligase Ec:6.3.2.5 | D-4-Phosphopantothenate + CTP + L-cysteine -> N-((R)-4-Phosphopantothenoyl)-L-cysteine + CMP + H+ + Diphosphate | cytosol | 6.3.2.5 | 1116115.3.4071.peg | -
acyl-carrier protein synthase | apoprotein + CoA -> acyl carrier protein + H+ + adenosine 3,5-bismonophosphate(4-) | cytosol | 2.7.8.7 | ECBCE019MS13_RS11125 | -
[acyl-carrier-protein] phosphodiesterase | acyl carrier protein + H2O -> apoprotein + H+ + Pantetheine 4-phosphate | cytosol | 3.1.4.14 | ECBCE019MS13_RS21655 | -

Genes: ECBCE019MS13_RS03355, ECBCE019MS13_RS11125, ECBCE019MS13_RS21655, 1116115.3.113_12.peg, 1116115.3.444.peg, 1116115.3.143.peg, 1116115.3.142.peg, 1116115.3.3115_7.peg, 1116115.3.5078_7.peg, 1116115.3.4071.peg, ECBCE019MS13_RS05150, 1116115.3.4066_15.peg